phosphatidylethanolamine biosynthesis I in an organism or community that the file does not name
Subsystem of filtered-Reactions.tbl (DriesClose/Validation-PaRMMoSaHN), a genome-scale metabolic model of an organism or community that the file does not name. It holds 17 reactions and 1 gene.

1. Phsophatidyl-L-serine carboxy-lyase (rxn06090_c0), EC 4.1.1.65
   H+ + ps_BS -> CO2 + Phosphatidylethanolamine  (cytosol)
   Genes: EGBHEG_23055

2. Phosphatidylserine decarboxylase (n-C12:0) (rxn09197_c0), EC 4.1.1.65
   2 H+ + phosphatidylserine didodecanoyl -> CO2 + phosphatidylethanolamine didodecanoyl  (cytosol)
   Genes: EGBHEG_23055

3. Phosphatidylserine decarboxylase (n-C14:0) (rxn09198_c0), EC 4.1.1.65
   2 H+ + phosphatidylserine ditetradecanoyl -> CO2 + phosphatidylethanolamine ditetradecanoyl  (cytosol)
   Genes: EGBHEG_23055

4. Phosphatidylserine decarboxylase (n-C14:1) (rxn09199_c0), EC 4.1.1.65
   2 H+ + phosphatidylserine ditetradec-7-enoyl -> CO2 + phosphatidylethanolamine ditetradec-7-enoyl  (cytosol)
   Genes: EGBHEG_23055

5. Phosphatidylserine decarboxylase (n-C16:0) (rxn09200_c0), EC 4.1.1.65
   2 H+ + phosphatidylserine dihexadecanoyl -> CO2 + phosphatidylethanolamine dihexadecanoyl  (cytosol)
   Genes: EGBHEG_23055

6. Phosphatidylserine decarboxylase (n-C16:1) (rxn09201_c0), EC 4.1.1.65
   2 H+ + phosphatidylserine dihexadec-9-enoyl -> CO2 + phosphatidylethanolamine dihexadec-9enoyl  (cytosol)
   Genes: EGBHEG_23055

7. Phosphatidylserine decarboxylase (n-C18:0) (rxn09202_c0), EC 4.1.1.65
   2 H+ + phosphatidylserine dioctadecanoyl -> CO2 + phosphatidylethanolamine dioctadecanoyl  (cytosol)
   Genes: EGBHEG_23055

8. Phosphatidylserine decarboxylase (n-C18:1) (rxn09203_c0), EC 4.1.1.65
   2 H+ + phosphatidylserine dioctadec-11-enoyl -> CO2 + phosphatidylethanolamine dioctadec-11-enoyl  (cytosol)
   Genes: EGBHEG_23055

9. Phosphatidylserine decarboxylase (Ecoli) (rxn10110_c0), EC 4.1.1.65
   H+ + phosphatidylserine (Ecoli) -> CO2 + Phosphatidylethanolamine (Ecoli)  (cytosol)
   Genes: EGBHEG_23055

10. isoheptadecanoyl-phosphatidylserine decarboxylase (rxn10232_c0), EC 4.1.1.65
   2 H+ + Diisoheptadecanoylphosphatidylserine <-> CO2 + Diisoheptadecanoylphosphatidylethanolamine  (cytosol)
   Genes: EGBHEG_23055

11. anteisoheptadecanoyl-phosphatidylserine decarboxylase (rxn10233_c0), EC 4.1.1.65
   2 H+ + Dianteisoheptadecanoylphosphatidylserine <-> CO2 + Dianteisoheptadecanoylphosphatidylethanolamine  (cytosol)
   Genes: EGBHEG_23055

12. isotetradecanoyl-phosphatidylserine decarboxylase (rxn10234_c0), EC 4.1.1.65
   2 H+ + Diisotetradecanoylphosphatidylserine <-> CO2 + Diisotetradecanoylphosphatidylethanolamine  (cytosol)
   Genes: EGBHEG_23055

13. isopentadecanoyl-phosphatidylserine decarboxylase (rxn10235_c0), EC 4.1.1.65
   2 H+ + Diisopentadecanoylphosphatidylserine <-> CO2 + Diisopentadecanoylphosphatidylethanolamine  (cytosol)
   Genes: EGBHEG_23055

14. anteisopentadecanoyl-phosphatidylserine decarboxylase (rxn10236_c0), EC 4.1.1.65
   2 H+ + Dianteisopentadecanoylphosphatidylserine <-> CO2 + Dianteisopentadecanoylphosphatidylethanolamine  (cytosol)
   Genes: EGBHEG_23055

15. isohexadecanoyl-phosphatidylserine decarboxylase (rxn10237_c0), EC 4.1.1.65
   2 H+ + Diisohexadecanoylphosphatidylserine <-> CO2 + Diisohexadecanoylphosphatidylethanolamine  (cytosol)
   Genes: EGBHEG_23055

16. archaetidylserine decarboxylase (rxn10440_c0), EC 4.1.1.65
   H+ + 2,3-O-phytanyl-sn-glycero-1-phosphoserine -> CO2 + 2,3-O-phytanyl-sn-glycero-1-phosphoethanolamine  (cytosol)
   Genes: EGBHEG_23055

17. hydroxyarchaetidylserine decarboxylase (rxn10553_c0), EC 4.1.1.65
   H+ + 2-O-(3’-hydroxy)phytanyl-3-O-phytanyl-sn-glycero-l-phosphoserine -> CO2 + 2-O-(3’-hydroxy)phytanyl-3-O-phytanyl-sn-glycero-l-phosphoethanolamine  (cytosol)
   Genes: EGBHEG_23055